Solanum_lycopersicum_SEED_model (dengxiao01/model_contorl): Pantothenate and CoA biosynthesis
Organism: Solanum lycopersicum
9 reactions and 7 genes.
The model file names no subsystems; reactions are grouped by the subsystem or pathway that their identifiers have in BiGG, VMH, KEGG or MetaCyc, so a group may be only a fragment of its pathway.

1. ATP:dephospho-CoA 3'-phosphotransferase, EC 2.7.1.24
   ATP + Dephospho-CoA → ADP + CoA + H+  (peroxisome_0)
   Genes: Solyc11g013460.1.1

2. 5 10 Methylenetetrahydrofolate 3 methyl 2 oxobutanoate hydroxymethyltransferase, EC 2.1.2.11
   H2O + 3-Methyl-2-oxobutanoate + 5-10-Methylenetetrahydrofolate ⇌ Tetrahydrofolate + 2-Dehydropantoate  (cytosol_0)
   Genes: Solyc09g007130.2.1

3. Pantoate NADP plus 2 oxidoreductase, EC 1.1.1.169
   NADP + Pantoate ⇌ NADPH + H+ + 2-Dehydropantoate  (cytosol_0)
   Genes: unknown gene

4. 5 10 Methylenetetrahydrofolate 3 methyl 2 oxobutanoate hydroxymethyltransferase m0, EC 2.1.2.11
   H2O + 3-Methyl-2-oxobutanoate + 5-10-Methylenetetrahydrofolate ⇌ Tetrahydrofolate + 2-Dehydropantoate  (mitochondria_0)
   Genes: Solyc09g007130.2.1

5. ATP:pantothenate 4'-phosphotransferase, EC 2.7.1.33
   ATP + PAN → ADP + H+ + 4-phosphopantothenate  (cytosol_0)
   Genes: Solyc03g112910.2.1 or Solyc05g005250.2.1

6. 4 Phosphopantothenate L cysteine ligase, EC 6.3.2.5
   CTP + L-Cysteine + 4-phosphopantothenate → PPi + CMP + 2 H+ + (R)-4'-Phosphopantothenoyl-L-cysteine  (cytosol_0)
   Genes: Solyc12g056840.1.1

7. N-[(R)-4'-Phosphopantothenoyl]-L-cysteine carboxy-lyase, EC 4.1.1.36
   H+ + (R)-4'-Phosphopantothenoyl-L-cysteine → CO2 + Phosphopantetheine  (cytosol_0)
   Genes: Solyc08g080920.2.1

8. ATP:pantetheine-4'-phosphate adenylyltransferase, EC 2.7.7.3
   ATP + Phosphopantetheine ⇌ PPi + Dephospho-CoA  (cytosol_0)
   Genes: Solyc02g062640.2.1

9. ATP:dephospho-CoA 3'-phosphotransferase, EC 2.7.1.24
   ATP + Dephospho-CoA → ADP + CoA + H+  (cytosol_0)
   Genes: Solyc11g013460.1.1

Genes: Solyc11g013460.1.1, Solyc09g007130.2.1, Solyc02g062640.2.1, Solyc08g080920.2.1, Solyc12g056840.1.1, Solyc03g112910.2.1, Solyc05g005250.2.1